One subsystem of Genome-scale metabolic model for hepatocytes, iHepatocytes2322 (SysBioChalmers/EnzymeConstrained_humanModels), a genome-scale metabolic model of Homo sapiens: 21 reactions and 33 genes.

- D-glucitol_C6H14O6 [cytosol] <-> D-glucitol_C6H14O6 [compartment C_s]. HMR_4312, encoded by (ARCN1) or (COPE) or (COPA) or (COPB1) or (COPG1) or (COPB2).
- D-glucitol_C6H14O6 [cytosol] <-> D-glucitol_C6H14O6 [Golgi apparatus]. HMR_4313, encoded by (ARCN1) or (COPE) or (COPA) or (COPB1) or (COPG1) or (COPB2).
- D-glucitol_C6H14O6 [cytosol] <-> D-glucitol_C6H14O6 [compartment C_l]. HMR_4314, encoded by (ARCN1) or (COPE) or (COPA) or (COPB1) or (COPG1) or (COPB2).
- D-glucitol_C6H14O6 + NADP+_C21H29N7O17P3 <-> glucose_C6H12O6 + H+_H + NADPH_C21H30N7O17P3 in the cytosol. HMR_4316 (EC 1.1.1.21), encoded by (AKR1B1) or (AKR1B10).
- D-glucitol_C6H14O6 + NAD+_C21H28N7O14P2 <-> fructose_C6H12O6 + H+_H + NADH_C21H29N7O14P2 in the cytosol. HMR_4315 (EC 1.1.1.14), encoded by SORD.
- ATP_C10H16N5O13P3 + fructose_C6H12O6 -> ADP_C10H15N5O10P2 + fructose-1-phosphate_C6H13O9P in the cytosol. HMR_4310 (EC 2.7.1.3), encoded by KHK.
- 6-deoxy-L-galactose_C6H12O5 + ATP_C10H16N5O13P3 <-> ADP_C10H15N5O10P2 + L-fucose-1-phosphate_C6H13O8P in the cytosol. HMR_4402 (EC 2.7.1.52), encoded by FCSK.
- GDP-L-fucose_C16H25N5O15P2 + PPi_H4O7P2 <-> GTP_C10H16N5O14P3 + L-fucose-1-phosphate_C6H13O8P in the cytosol. HMR_4401 (EC 2.7.7.30), encoded by TNNI3K.
- GTP_C10H16N5O14P3 + mannose-1-phosphate_C6H13O9P -> GDP-mannose_C16H25N5O16P2 + PPi_H4O7P2 in the cytosol. HMR_4387 (EC 2.7.7.13), encoded by (GMPPA) or (GMPPB).
- GDP-mannose_C16H25N5O16P2 -> GDP-4-dehydro-6-deoxy-D-mannose_C16H23N5O15P2 + H2O_H2O in the cytosol. HMR_4399 (EC 4.2.1.47), encoded by GMDS.
- GDP-4-dehydro-6-deoxy-D-mannose_C16H23N5O15P2 + H+_H + NADH_C21H29N7O14P2 -> GDP-L-fucose_C16H25N5O15P2 + NAD+_C21H28N7O14P2 in the cytosol. HMR_4400 (EC 1.1.1.271), encoded by GFUS.
- ATP_C10H16N5O13P3 + fructose_C6H12O6 -> ADP_C10H15N5O10P2 + fructose-3-phosphate_C6H13O9P in the cytosol. HMR_4318 (EC 2.7.1.-), encoded by FAM20B.
- ATP_C10H16N5O13P3 + fructose_C6H12O6 -> ADP_C10H15N5O10P2 + fructose-6-phosphate_C6H13O9P in the cytosol. HMR_4319 (EC 2.7.1.1), encoded by (HKDC1) or (HK1) or (HK2) or (HK3).
- ATP_C10H16N5O13P3 + fructose-6-phosphate_C6H13O9P -> ADP_C10H15N5O10P2 + fructose-2,6-bisphosphate_C6H14O12P2 in the cytosol. HMR_4297 (EC 2.7.1.105), encoded by (PFKFB4) or (PFKFB2) or (PFKFB1) or (PFKFB3).
- fructose-6-phosphate_C6H13O9P <-> mannose-6-phosphate_C6H13O9P in the cytosol. HMR_4383 (EC 5.3.1.8), encoded by MPI.
- mannose-6-phosphate_C6H13O9P -> mannose-1-phosphate_C6H13O9P in the cytosol. HMR_4385 (EC 5.4.2.8), encoded by (POLR3H) or (PMM1) or (ENSG00000140650).
- ATP_C10H16N5O13P3 + mannose-1-phosphate_C6H13O9P -> ADP_C10H15N5O10P2 + D-mannose-1,6-bisphosphate_C6H14O12P2 in the cytosol. HMR_4320 (EC 2.7.1.-), encoded by FAM20B.
- GDP_C10H15N5O11P2 + mannose-1-phosphate_C6H13O9P -> GDP-mannose_C16H25N5O16P2 + Pi_H3PO4 in the cytosol. HMR_4386 (EC 2.7.7.22, 2.7.7.13), encoded by (GMPPA) or (RNF123) or (GMPPB).
- ATP_C10H16N5O13P3 + D-glucitol_C6H14O6 -> ADP_C10H15N5O10P2 + sorbitol-3-phosphate_C6H15O9P in the cytosol. HMR_4317 (EC 2.7.1.-), encoded by FAM20B.
- DHAP_C3H7O6P + glyceraldehyde_C3H6O3 -> fructose-1-phosphate_C6H13O9P in the cytosol. HMR_4356 (EC 4.1.2.13), encoded by (ALDOC) or (ALDOB) or (ALDOA).
- 6-deoxy-L-galactose_C6H12O5 -> L-fuculose_C6H12O5 in the cytosol. HMR_4403 (EC 5.3.1.25), no gene assigned.

Subsystem: Fructose and mannose metabolism